A KEGG organism pathway
Organism: Bifidobacterium animalis subsp. lactis CNCM I-2494 (Prokaryotes > Bacteria > Actinomycetota > Bifidobacterium)
Genes are placed on KEGG's reference pathway by orthology. The organism may not use every step.
Only part of this genome's gene assignments is listed here.

[Reaction sequence 1]
1. D-Glucose 1-phosphate => dTDP-glucose. dTTP + D-Glucose 1-phosphate <=> Diphosphate + dTDP-glucose (R02328, EC 2.7.7.24). Catalysed by glucose-1-phosphate thymidylyltransferase: BALAC2494_01357.
2. dTDP-glucose => dTDP-4-oxo-6-deoxy-D-glucose. dTDP-glucose <=> dTDP-4-oxo-6-deoxy-D-glucose + H2O (R06513, EC 4.2.1.46). Catalysed by dTDP-glucose 4,6-dehydratase: BALAC2494_01355.
3. dTDP-4-oxo-6-deoxy-D-glucose <=> dTDP-4-dehydro-beta-L-rhamnose (R06514, EC 5.1.3.13). Catalysed by dTDP-4-dehydrorhamnose 3,5-epimerase/reductase: BALAC2494_01356.
4. dTDP-4-dehydro-beta-L-rhamnose => dTDP-L-rhamnose. dTDP-L-rhamnose + NADP+ <=> dTDP-4-dehydro-beta-L-rhamnose + NADPH + H+ (R02777, EC 1.1.1.133). Catalysed by dTDP-4-dehydrorhamnose 3,5-epimerase/reductase: BALAC2494_01356.

[Further reactions]
UDP-glucose => UDP-glucuronate. UDP-glucose + H2O + 2 NAD+ <=> UDP-glucuronate + 2 NADH + 2 H+ (R00286, EC 1.1.1.22). Catalysed by UDPglucose 6-dehydrogenase: BALAC2494_01346.
D-Mannose 1-phosphate <=> GDP-mannose. GTP + D-Mannose 1-phosphate <=> Diphosphate + GDP-mannose (R00885, EC 2.7.7.13). Catalysed by mannose-1-phosphate guanylyltransferase: BALAC2494_00836.
D-Glucose 1-phosphate <=> UDP-glucose. UTP + D-Glucose 1-phosphate <=> Diphosphate + UDP-glucose (R00289, EC 2.7.7.9). Catalysed by UTP--glucose-1-phosphate uridylyltransferase: BALAC2494_00322.
N-Acetyl-alpha-D-glucosamine 1-phosphate => UDP-N-acetyl-alpha-D-glucosamine. UTP + N-Acetyl-alpha-D-glucosamine 1-phosphate <=> Diphosphate + UDP-N-acetyl-alpha-D-glucosamine (R00416, EC 2.7.7.23). Catalysed by bifunctional UDP-N-acetylglucosamine pyrophosphorylase / glucosamine-1-phosphate N-acetyltransferase: BALAC2494_00382.

This pathway is O-Antigen nucleotide sugar biosynthesis - Bifidobacterium animalis subsp. lactis CNCM I-2494.
KEGG pathway bnm00541
Class: Metabolism > Glycan biosynthesis and metabolism

[Modules complete in this genome]
dTDP-L-Rha biosynthesis, Glc-1P => dTDP-L-Rha (M00793)
